One subsystem of KBase model GCF_900078695.1, a genome-scale metabolic model of Bordetella trematum: 17 reactions and 20 genes.
The model file names no subsystems; reactions are grouped by the subsystem or pathway that their identifiers have in BiGG, VMH, KEGG or MetaCyc, so a group may be only a fragment of its pathway.

reaction | equation | compartment | EC | gene rule | PMID
acetyl-CoA:L-serine O-acetyltransferase | Acetyl-CoA + L-Serine → CoA + O-Acetyl-L-serine | cytosol | 2.3.1.30 | A6744_RS00185 | -
O3-acetyl-L-serine:hydrogen-sulfide 2-amino-2-carboxyethyltransferase | H2S + O-Acetyl-L-serine → Acetate + L-Cysteine | cytosol | 2.5.1.47, 2.5.1.65 | A6744_RS18860 and A6744_RS04910 | -
O-Acetyl-L-homoserine succinate-lyase (adding cysteine) | L-Cysteine + O-Acetyl-L-homoserine ⇌ Acetate + H+ + Cystathionine | cytosol | 2.5.1.48 | A6744_RS00530 | -
L-Cysteine hydrogen-sulfide-lyase (deaminating; pyruvate-forming) | H2O + L-Cysteine → NH3 + Pyruvate + H+ + H2S | cytosol | 4.1.99.1, 4.4.1.1, 4.4.1.28 | A6744_RS12935 or (A6744_RS08195 and A6744_RS05605 and A6744_RS08335 and A6744_RS07465) | -
O4-succinyl-L-homoserine:hydrogen sulfide S-(3-amino-3-carboxypropyl)transferase | H2S + O-Succinyl-L-homoserine → Succinate + Homocysteine | cytosol | 2.5.1.-, 2.5.1.48 | A6744_RS09910 and A6744_RS18040 | -
5-Methyltetrahydropteroyltri-L-glutamate:L-homocysteine S-methyltransferase | Homocysteine + 5-Methyltetrahydropteroyltri-L-glutamate ⇌ L-Methionine + Tetrahydropteroyltri-L-glutamate | cytosol | 2.1.1.14 | A6744_RS19590 and A6744_RS14025 | -
ATP:L-methionine S-adenosyltransferase | H2O + ATP + L-Methionine → Phosphate + PPi + S-Adenosyl-L-methionine + H+ | cytosol | 2.5.1.6 | A6744_RS06885 | -
L-methionine:oxidized-thioredoxin S-oxidoreductase | H2O + L-Methionine + trdox ⇌ L-Methionine S-oxide + trdrd | cytosol | 1.8.4.13, 1.8.4.14 | A6744_RS02780 | -
O-acetyl-L-homoserine acetate-lyase (L-homocysteine forming) | H2S2O3 + O-Acetyl-L-homoserine + trdrd → Acetate + H+ + Sulfite + Homocysteine + trdox | cytosol | - | A6744_RS09910 and A6744_RS18040 | -
5-Methyltetrahydrofolate:L-homocysteine S-methyltransferase | Homocysteine + 5-Methyltetrahydrofolate ⇌ L-Methionine + Tetrahydrofolate | cytosol | 2.1.1.13 | A6744_RS03985 | -
2-keto-4-methylthiobutyrate transamination | L-Glutamate + 4-methylthio 2-oxobutyrate ⇌ 2-Oxoglutarate + L-Methionine | cytosol | 2.6.1.5, 2.6.1.57 | A6744_RS06010 | -
S-Adenosyl-L-homocysteine hydrolase | H2O + S-Adenosyl-homocysteine ⇌ Homocysteine + Adenosine | cytosol | 3.3.1.1 | A6744_RS06900 | -
O-acetyl-L-homoserine:hydrogen sulfide S-(3-amino-3-carboxypropyl)transferase | H2S + O-Acetyl-L-homoserine → Acetate + Homocysteine | cytosol | 2.5.1.49, 4.2.99.10 | A6744_RS09910 and A6744_RS18040 | -
Methylthioadenosine methylthioribohydrolase | H2O + 5-Methylthioadenosine ⇌ Adenine + 5-Methylthio-D-ribose | cytosol | 3.2.2.16, 3.2.2.9 | A6744_RS06975 | -
S-Adenosyl-L-homocysteine homocysteinylribohydrolase | H2O + S-Adenosyl-homocysteine ⇌ Adenine + S-Ribosylhomocysteine | cytosol | 3.2.2.9 | A6744_RS06975 | -
O-Succinyl-L-homoserine succinate-lyase (deaminating; 2-oxobutanoate-forming) | H2O + O-Succinyl-L-homoserine → NH3 + Succinate + H+ + 2-Oxobutyrate | cytosol | 2.5.1.48, 4.3.1.- | A6744_RS00530 | -
Acetyl-CoA:L-homoserine O-acetyltransferase | Acetyl-CoA + L-Homoserine → CoA + O-Acetyl-L-homoserine | cytosol | 2.3.1.31 | A6744_RS04415 | -

Subsystem: Cysteine and methionine metabolism